gallate degradation III (anaerobic) in an organism or community that the file does not name
Subsystem of filtered-Reactions.tbl (DriesClose/Validation-PaRMMoSaHN), a genome-scale metabolic model of an organism or community that the file does not name. It holds 11 reactions and 6 genes.

1. (S)-3-Hydroxybutanoyl-CoA hydro-lyase (rxn02167_c0), EC 4.2.1.150
   (S)-3-Hydroxybutyryl-CoA ⇌ H2O + Crotonyl-CoA  (cytosol)
   KEGG R03026; MetaNetX MNXR97883

2. (3R)-3-Hydroxybutanoyl-CoA hydro-lyase (rxn02168_c0), EC 4.2.1.150
   (R)-3-Hydroxybutanoyl-CoA ⇌ H2O + Crotonyl-CoA  (cytosol)
   KEGG R03027; MetaNetX MNXR107898

3. rxn03874 (rxn03874_c0), EC 4.2.1.150
   H+ + H2O + Crotonyl-CoA ⇌ 3-Hydroxybutanoyl-CoA  (cytosol)
   KEGG R05595; MetaNetX MNXR109706

4. Butyryl-CoA dehydrogenase (Etf complex) (rxn90001_c0), EC 1.3.1.109
   2 NADH + Crotonyl-CoA + 2 Oxidizedferredoxin → 2 NAD + Butyryl-CoA + 2 Reducedferredoxin  (cytosol)
   Genes: NOEMGP_09925 or NOEMGP_10620 or NOEMGP_10705

5. Butanoyl-CoA:acetate CoA-transferase (rxn00875_c0), EC 2.8.3.1, 2.8.3.8
   Acetate + Butyryl-CoA ⇌ Acetyl-CoA + Butyrate  (cytosol)
   Genes: NOEMGP_10680
   KEGG R01179; MetaNetX MNXR106854

6. acetyl-CoA:phosphate acetyltransferase (rxn00173_c0), EC 2.3.1.8
   Phosphate + Acetyl-CoA ⇌ CoA + Acetylphosphate  (cytosol)
   Genes: NOEMGP_01585
   KEGG R00230; MetaNetX MNXR103319

7. ATP:acetate phosphotransferase (rxn00225_c0), EC 2.7.2.1
   ATP + Acetate ⇌ ADP + Acetylphosphate  (cytosol)
   Genes: NOEMGP_01590
   KEGG R00315; MetaNetX MNXR95269

8. Acetoacetyl-CoA:acetate CoA-transferase (rxn00990_c0), EC 2.8.3.1, 2.8.3.8
   Acetoacetyl-CoA + Acetate ⇌ Acetyl-CoA + Acetoacetate  (cytosol)
   Genes: NOEMGP_10680
   KEGG R01359; MetaNetX MNXR95193

9. 3-hydroxy-5-oxohexanoyl-CoA:acetate CoA-transferase (rxn07623_c0), EC 2.8.3.1, 2.8.3.8
   H+ + Acetyl-CoA + 3-Hydroxy-5-oxohexanoate ⇌ Acetate + 3-Hydroxy-5-oxohexanoyl-CoA  (cytosol)
   Genes: NOEMGP_10680
   KEGG R07832; MetaNetX MNXR111417

10. Acyl-CoA:acetate CoA-transferase (rxn05833_c0), EC 2.8.3.1, 2.8.3.8
   Acetate + Acyl-CoA → H+ + Acetyl-CoA + Alkanate  (cytosol)
   Genes: NOEMGP_10680
   KEGG R00393; MetaNetX MNXR106511

11. Acetyl-CoA:hexanoate-CoA transferase (rxn08733_c0), EC 2.8.3.1, 2.8.3.8
   Acetyl-CoA + Hexanoate ⇌ Acetate + Hexanoyl-CoA  (cytosol)
   Genes: NOEMGP_10680

Genes: NOEMGP_01585, NOEMGP_01590, NOEMGP_10680, NOEMGP_09925, NOEMGP_10620, NOEMGP_10705